One subsystem of KBase model GCF_000092565.1, a genome-scale metabolic model of Leptospira interrogans serovar Lai str. 56601: 4 reactions and 4 genes.
The model file names no subsystems; reactions are grouped by the subsystem or pathway that their identifiers have in BiGG, VMH, KEGG or MetaCyc, so a group may be only a fragment of its pathway.

reaction | equation | compartment | EC | gene rule | PMID
(S)-Lactate:ferricytochrome-c 2-oxidoreductase | 2 Cytochrome c3+ + L-Lactate <-> Pyruvate + 2 H+ + 2 Cytochrome c2+ | cytosol | 1.1.2.3 | LA_1488 | -
Acetyl phosphate phosphohydrolase | H2O + Acetylphosphate -> Phosphate + Acetate + H+ | cytosol | 3.6.1.7 | LA_3975 | -
(S)-Malate:NADP+ oxidoreductase(oxaloacetate-decarboxylating) | NADP + L-Malate -> NADPH + CO2 + Pyruvate | cytosol | 1.1.1.40 | LA_0181 | -
(R)-S-Lactoylglutathione hydrolase | H2O + (R)-S-Lactoylglutathione -> GSH + H+ + D-Lactate | cytosol | 3.1.2.6 | LA_2116 | -

Genes: LA_1488, LA_3975, LA_0181, LA_2116

Subsystem: Pyruvate metabolism